One subsystem of carve_gram_Btheta (inestm28/BioinformaticsDissertation2022), a genome-scale metabolic model of an organism or community that the file does not name: 4 reactions and 6 genes.
The model file names no subsystems; reactions are grouped by the subsystem or pathway that their identifiers have in BiGG, VMH, KEGG or MetaCyc, so a group may be only a fragment of its pathway.

1. CO2FO
   Carbon monoxide + Oxidized ferredoxin + H2O => CO2 + Reduced ferredoxin + 2 H+  (cytosol)
   Genes: WP_005648604.1 or WP_016269488.1

2. FNRR3
   Oxidized ferredoxin + Hydrogen => Reduced ferredoxin + 2 H+  (cytosol)
   Genes: WP_008763223.1

3. NADH dehydrogenase (ubiquinone-8 & 3.5 protons), EC 1.6.5.3
   4.5 H+ [cytosol] + NADH [cytosol] + Ubiquinone-8 [cytosol] => 3.5 H+ [extracellular space] + NAD+ [cytosol] + Ubiquinol-8 [cytosol]
   Genes: WP_008766746.1 and WP_008766747.1 and WP_008766748.1

4. Succinyl-coA reductase (NADPH), EC 1.2.1.76
   H+ + NADPH + Succinyl-CoA <=> CoA + NADP+ + Succinic semialdehyde  (cytosol)

Genes: WP_005648604.1, WP_016269488.1, WP_008763223.1, WP_008766746.1, WP_008766747.1, WP_008766748.1

Subsystem: Oxidoreduction of electron transfer metabolites